Path2Models BMID000000140782: Phenylalanine, tyrosine and tryptophan biosynthesis
Organism: Halomonas elongata (strain ATCC 33173 / DSM 2581 / NBRC 15536 / NCIMB 2198 / 1H9)
30 reactions and 45 genes.
The model assigns no subsystems; reactions are grouped by the KEGG pathway of their KEGG reaction, so a group may be only a fragment of its pathway. Arrows are two-way because the pipeline did not curate directions.

reaction | equation | compartment | EC | gene rule | PMID
MNXR5139_i: L-serine hydro-lyase [adding 1-C-(indol-3-yl)glycerol 3-phosphate; L-tryptophan and glyceraldehyde-3-phosphate-forming] | H2O + D-glyceraldehyde 3-phosphate + L-tryptophan zwitterion <=> L-serine + (1S,2R)-1-C-(indol-3-yl)glycerol 3-phosphate(2-) | intracellular | 4.2.1.20 | trpB [HELO_2238] or trpA [HELO_2239] or trpB [HELO_4326] or trpA [HELO_4327] or MetaCyc_GJEE_1283_MONOMER or MetaCyc_GJEE_1284_MONOMER or MetaCyc_GJEE_3408_MONOMER or MetaCyc_GJEE_3409_MONOMER | -
MNXR5141_i: (1S,2R)-1-C-(indol-3-yl)glycerol 3-phosphate D-glyceraldehyde-3-phosphate-lyase | indole + D-glyceraldehyde 3-phosphate <=> (1S,2R)-1-C-(indol-3-yl)glycerol 3-phosphate(2-) | intracellular | 4.1.2.8, 4.2.1.20 | trpA [HELO_2239] or trpA [HELO_4327] or MetaCyc_GJEE_1283_MONOMER or MetaCyc_GJEE_1284_MONOMER or MetaCyc_GJEE_3408_MONOMER or MetaCyc_GJEE_3409_MONOMER | -
MNXR3091_i: 1-(2-Carboxyphenylamino)-1-deoxy-D-ribulose-5-phosphate carboxy-lyase(cyclizing) | H(+) + 1-(2-carboxylatophenylamino)-1-deoxy-D-ribulose 5-phosphate(3-) <=> CO(2) + H2O + (1S,2R)-1-C-(indol-3-yl)glycerol 3-phosphate(2-) | intracellular | 4.1.1.48 | trpC [HELO_3372] or MetaCyc_GJEE_2432_MONOMER | -
MNXR4404_i: prephenate hydro-lyase (decarboxylating; phenylpyruvate-forming) | H(+) + prephenate <=> CO(2) + H2O + keto-phenylpyruvate | intracellular | 1.3.1.12, 4.2.1.51, 4.2.1.91 | pheA [HELO_2719] or MetaCyc_GJEE_1770_MONOMER | -
MNXR8552_i: L-arogenate hydro-lyase (decarboxylating; L-phenylalanine-forming) | H(+) + L-arogenate(1-) <=> CO(2) + H2O + L-phenylalanine | intracellular | 4.2.1.51, 4.2.1.91 | pheA [HELO_2719] | -
MNXR32168_i: L-Phenylalanine:2-oxoglutarate aminotransferase | 2-oxoglutarate + L-phenylalanine <=> keto-phenylpyruvate + L-glutamate | intracellular | 2.6.1.1, 2.6.1.24, 2.6.1.42, 2.6.1.5, 2.6.1.57, 2.6.1.58, 2.6.1.60, 2.6.1.7, 2.6.1.9 | HELO_RS06840 [HELO_2252] or HELO_RS07290 [HELO_2330] or hisC [HELO_4109] or MetaCyc_GJEE_1297_MONOMER or MetaCyc_GJEE_1049_MONOMER or MetaCyc_GJEE_1815_MONOMER or MetaCyc_GJEE_3200_MONOMER | -
MNXR32524_i: L-tyrosine:2-oxoglutarate aminotransferase | 2-oxoglutarate + L-tyrosine zwitterion <=> 3-(4-hydroxyphenyl)pyruvate + L-glutamate | intracellular | 2.6.1.1, 2.6.1.5, 2.6.1.57, 2.6.1.9 | HELO_RS07290 [HELO_2330] or hisC [HELO_4109] or HELO_RS06840 [HELO_2252] | -
MNXR14134_i: L-Tyrosine:oxygen oxidoreductase (deaminating) | H(+) + H2O + dioxygen + L-tyrosine zwitterion <=> H(+) + NH4(+) + 3-(4-hydroxyphenyl)pyruvate + hydrogen peroxide | intracellular | 1.4.3.2 | HELO_RS06840 [HELO_2252] or HELO_RS07290 [HELO_2330] or hisC [HELO_4109] | -
MNXR18726_i: L-tyrosine:pyruvate aminotransferase | pyruvate + L-tyrosine zwitterion <=> 3-(4-hydroxyphenyl)pyruvate + L-alanine zwitterion | intracellular | 2.6.1.58 | HELO_RS06840 [HELO_2252] or HELO_RS07290 [HELO_2330] or hisC [HELO_4109] | -
MNXR8072_i: L-phenylalanine:pyruvate aminotransferase | pyruvate + L-phenylalanine <=> keto-phenylpyruvate + L-alanine zwitterion | intracellular | 2.6.1.58 | HELO_RS06840 [HELO_2252] or HELO_RS07290 [HELO_2330] or hisC [HELO_4109] | -
MNXR7121_i: L-phenylalanine:NAD+ oxidoreductase (deaminating) | H2O + NAD(+) + L-phenylalanine <=> H(+) + NADH(2-) + NH4(+) + keto-phenylpyruvate | intracellular | 1.4.1.20, 1.4.1.9 | HELO_RS06840 [HELO_2252] or HELO_RS07290 [HELO_2330] or hisC [HELO_4109] | -
MNXR56274_i: shikimate:NAD+ 3-oxidoreductase | H(+) + NADH(2-) + 3-Dehydroshikimate <=> shikimate + NAD(+) | intracellular | 1.1.1.-, 1.1.1.25, 1.1.1.282 | aroE [HELO_1380] | -
MNXR4842_i: ATP:shikimate 3-phosphotransferase | H(+) + 3-phosphoshikimate + ADP <=> ATP + shikimate | intracellular | 2.7.1.71 | aroK [HELO_3755] or MetaCyc_GJEE_2826_MONOMER | -
MNXR55917_i: Shikimate:NADP+ 3-oxidoreductase | H(+) + NADPH + 3-Dehydroshikimate <=> NADP(+) + shikimate | intracellular | 1.1.1.25, 1.1.1.282 | aroE [HELO_1380] or MetaCyc_GJEE_395_MONOMER | -
MNXR59365_i: Shikimate:pyrroloquinoline-quinone 3-oxidoreductase | 3-Dehydroshikimate + pyrroloquinoline quinol(3-) <=> pyrroloquinoline quinone + shikimate | intracellular | 1.1.5.8, 1.1.99.25 | aroE [HELO_1380] | -
MNXR729_i: chorismate pyruvate-lyase (amino-accepting; anthranilate-forming) | H(+) + anthranilate + H2O + pyruvate <=> NH4(+) + chorismate(2-) | intracellular | 4.1.3.27 | HELO_RS13090 [HELO_3374] or trpE [HELO_3375] | -
MNXR1160_i: 5-O-(1-Carboxyvinyl)-3-phosphoshikimate phosphate-lyase (chorismate-forming) | chorismate(2-) + phosphate <=> 5-O-(1-carboxylatovinyl)-3-phosphonatoshikimate | intracellular | 4.2.3.5 | aroC [HELO_3397] or MetaCyc_GJEE_2457_MONOMER | -
MNXR4464_i: Phosphoenolpyruvate:3-phosphoshikimate 5-O-(1-carboxyvinyl)-transferase | 3-phosphoshikimate + phosphoenolpyruvate <=> 5-O-(1-carboxylatovinyl)-3-phosphonatoshikimate + phosphate | intracellular | 2.5.1.19 | HELO_RS09475 [HELO_2718] or MetaCyc_GJEE_1769_MONOMER | -
MNXR32743_i: Chorismate pyruvate-lyase (amino-accepting) | H(+) + anthranilate + pyruvate + L-glutamate <=> chorismate(2-) + L-glutamine zwitterion | intracellular | 4.1.3.27 | HELO_RS13090 [HELO_3374] or trpE [HELO_3375] or MetaCyc_GJEE_2258_MONOMER or MetaCyc_GJEE_937_MONOMER or MetaCyc_GJEE_2434_MONOMER or MetaCyc_GJEE_2435_MONOMER | -
MNXR1159_i: Chorismate pyruvatemutase | chorismate(2-) <=> prephenate | intracellular | 5.4.99.5 | pheA [HELO_2719] or MetaCyc_GJEE_1119_MONOMER | -
MNXR8691_i: L-arogenate:2-oxoglutarate aminotransferase | oxaloacetate + L-arogenate(1-) <=> L-aspartate(1-) + prephenate | intracellular | 2.6.1.57, 2.6.1.78 | HELO_RS06840 [HELO_2252] | -
MNXR10200_i: L-Phenylalanine:oxygen oxidoreductase (deaminating) | H2O + dioxygen + L-phenylalanine <=> NH4(+) + keto-phenylpyruvate + hydrogen peroxide | intracellular | 1.4.3.2 | HELO_RS06840 [HELO_2252] or HELO_RS07290 [HELO_2330] or hisC [HELO_4109] | -
MNXR4243_i: L-Phenylalanine,tetrahydrobiopterin:oxygen oxidoreductase (4-hydroxylating) | 5,6,7,8-tetrahydrobiopterin + dioxygen + L-phenylalanine <=> H2O + D-erythro-7,8-dihydrobiopterin + L-tyrosine zwitterion | intracellular | 1.14.16.1 | phhA [HELO_2254] | -
MNXR5140_i: L-serine hydro-lyase (adding indole; L-tryptophan-forming) | H2O + L-tryptophan zwitterion <=> indole + L-serine | intracellular | 4.2.1.122, 4.2.1.20 | trpB [HELO_2238] or trpB [HELO_4326] or trpA [HELO_2239] or trpA [HELO_4327] or MetaCyc_GJEE_1283_MONOMER or MetaCyc_GJEE_1284_MONOMER or MetaCyc_GJEE_3408_MONOMER or MetaCyc_GJEE_3409_MONOMER | -
MNXR1486_i: Phosphoenolpyruvate:D-erythrose-4-phosphate C-(1-carboxyvinyl)transferase (phosphate hydrolysing, 2-carboxy-2-oxoethyl-forming) | H2O + D-erythrose 4-phosphate(2-) + phosphoenolpyruvate <=> 7-phospho-2-dehydro-3-deoxy-D-arabino-heptonate + phosphate | intracellular | 2.5.1.54, 4.1.2.15 | HELO_RS11225 [HELO_3030] or HELO_RS15225 [HELO_3781] or MetaCyc_GJEE_2087_MONOMER or MetaCyc_GJEE_2852_MONOMER | -
MNXR1594_i: 2-Dehydro-3-deoxy-D-arabino-heptonate 7-phosphate phosphate-lyase (cyclyzing) | (-)-3-dehydroquinate + phosphate <=> 7-phospho-2-dehydro-3-deoxy-D-arabino-heptonate | intracellular | 4.2.3.4, 4.6.1.3 | aroB [HELO_3754] or MetaCyc_GJEE_2825_MONOMER | -
MNXR55047_i: N-(5-Phospho-D-ribosyl)anthranilate:pyrophosphate phosphoribosyl-transferase | anthranilate + 5-phosphoribosyl diphosphate <=> diphosphate(3-) + N-(5-phosphonato-beta-D-ribosyl)anthranilate | intracellular | 2.4.2.18 | trpD [HELO_3373] or MetaCyc_GJEE_2433_MONOMER | -
MNXR4422_i: N-(5-Phospho-beta-D-ribosyl)anthranilate ketol-isomerase | N-(5-phosphonato-beta-D-ribosyl)anthranilate <=> 1-(2-carboxylatophenylamino)-1-deoxy-D-ribulose 5-phosphate(3-) | intracellular | 5.3.1.24 | HELO_RS06765 [HELO_2237] or MetaCyc_GJEE_1282_MONOMER | -
MNXR55233_i: 3-Dehydroquinate hydro-lyase | H2O + 3-Dehydroshikimate <=> (-)-3-dehydroquinate | intracellular | 4.2.1.10 | aroQ [HELO_3975] or MetaCyc_GJEE_3047_MONOMER | -
MNXR55234_i: 3-dehydroshikimate hydro-lyase | 3-Dehydroshikimate <=> H2O + 3,4-dihydroxybenzoate | intracellular | 4.2.1.118 | - | -